Glyoxylate and dicarboxylate metabolism in Bifidobacteriaceae bacterium NR017
Subsystem of 2021361.5 (emmamglass/bacterialvaginosis_interactions), a genome-scale metabolic model of Bifidobacteriaceae bacterium NR017. It holds 3 reactions and 4 genes.
The model file names no subsystems; reactions are grouped by the subsystem or pathway that their identifiers have in BiGG, VMH, KEGG or MetaCyc, so a group may be only a fragment of its pathway.
Gene identifiers with a prefix, such as cter:A606_04300, appear to be sequence matches in KEGG and can belong to other species.

- 2-Phosphoglycolate + H2O => Glycolate + Phosphate in the cytosol. Phosphoglycolate Phosphatase, Glyoxysomal (EC 3.1.3.18), encoded by cter:A606_04300 or gva:HMPREF0424_0795.
- H2O + 10-Formyltetrahydrofolate <=> Formate + H+ + Tetrahydrofolate in the cytosol. Formyltetrahydrofolate Hydrolase (EC 3.5.1.10), encoded by sali:L593_08190.
- NAD + Formate => NADH + CO2 in the cytosol. Nad+ Oxidoreductase (EC 1.17.1.9, 1.2.1.2), encoded by dsf:UWK_01281.

Genes: dsf:UWK_01281, cter:A606_04300, gva:HMPREF0424_0795, sali:L593_08190